limonene degradation IV (anaerobic) in an organism or community that the file does not name
Subsystem of SRR22360833_bin.13 (ParkinsonLab/Chicken_microbiome), a genome-scale metabolic model of an organism or community that the file does not name. It holds 25 reactions and 1 gene.

1. 2,5-dioxopentanoate:NADP+ 5-oxidoreductase (rxn00196_c0), EC 1.2.1.3, 1.1.1.70
   H2O + NADP + 2,5-Dioxopentanoate <=> 2 H+ + 2-Oxoglutarate + NADPH  (cytosol)
   Genes: k141_169840_2058_3320

2. Acetaldehyde:NAD+ oxidoreductase (rxn00506_c0), EC 1.2.1.3, 1.1.1.70
   H2O + NAD + Acetaldehyde => 2 H+ + NADH + Acetate  (cytosol)
   Genes: k141_169840_2058_3320

3. 3-aminopropanal:NAD+ oxidoreductase (rxn00653_c0), EC 1.2.1.3, 1.1.1.70
   2 H+ + NADH + beta-Alanine <=> H2O + NAD + 3-Aminopropanal  (cytosol)
   Genes: k141_169840_2058_3320

4. D-Glyceraldehyde:NAD+ oxidoreductase (rxn01286_c0), EC 1.2.1.3, 1.1.1.70
   H2O + NAD + D-Glyceraldehyde => 2 H+ + NADH + Glycerate  (cytosol)
   Genes: k141_169840_2058_3320

5. 4-Aminobutyraldehyde:NAD+ oxidoreductase (rxn01459_c0), EC 1.2.1.3, 1.1.1.70
   H2O + NADP + 4-Aminobutanal => 2 H+ + NADPH + GABA  (cytosol)
   Genes: k141_169840_2058_3320

6. 4-aminobutanal:NAD+ 1-oxidoreductase (rxn01851_c0), EC 1.2.1.3, 1.1.1.70
   H2O + NAD + 4-Aminobutanal => 2 H+ + NADH + GABA  (cytosol)
   Genes: k141_169840_2058_3320

7. Indole-3-acetaldehyde:NAD+ oxidoreductase (rxn01937_c0), EC 1.2.1.3, 1.1.1.70
   H2O + NAD + Indoleacetaldehyde <=> 2 H+ + NADH + Indoleacetate  (cytosol)
   Genes: k141_169840_2058_3320

8. 2-Propyn-1-al:NAD+ oxidoreductase (rxn02106_c0), EC 1.2.1.3, 1.1.1.70
   H2O + NAD + 2-Propyn-1-al <=> 2 H+ + NADH + Propynoate  (cytosol)
   Genes: k141_169840_2058_3320

9. D-Glucuronolactone:NAD+ oxidoreductase (rxn02122_c0), EC 1.2.1.3, 1.1.1.70
   2 H2O + NAD + Glucurone => 3 H+ + NADH + D-Glucarate  (cytosol)
   Genes: k141_169840_2058_3320

10. 4-Trimethylammoniobutanal:NAD+ 1-oxidoreductase (rxn02350_c0), EC 1.2.1.3, 1.1.1.70
   H2O + NAD + 4-Trimethylammoniobutanal <=> 2 H+ + NADH + gamma-butyrobetaine  (cytosol)
   Genes: k141_169840_2058_3320

11. 3,4-Dihydroxyphenylacetaldehyde:NAD+ oxidoreductase (rxn02364_c0), EC 1.2.1.3, 1.1.1.70
   H2O + NAD + Protocatechuatealdehyde <=> 2 H+ + NADH + Homoprotocatechuate  (cytosol)
   Genes: k141_169840_2058_3320

12. (S)-Methylmalonate semialdehyde:NAD+ oxidoreductase (rxn02729_c0), EC 1.2.1.3, 1.1.1.70
   H2O + NAD + 3-Oxo-2-methylpropanoate <=> 2 H+ + NADH + Methylmalonate  (cytosol)
   Genes: k141_169840_2058_3320

13. Imidazole acetaldehyde:NAD+ oxidoreductase (rxn02853_c0), EC 1.2.1.3, 1.1.1.70
   H2O + NAD + Imidazole acetaldehyde <=> 2 H+ + NADH + 4-Imidazoleacetate  (cytosol)
   Genes: k141_169840_2058_3320

14. 3alpha,7alpha-Dihydroxy-5beta-cholestan-26-al:NAD+ oxidoreductase (rxn03106_c0), EC 1.2.1.3, 1.1.1.70
   H2O + NAD + 3alpha,7alpha-Dihydroxy-5beta-cholestan-26-al <=> 2 H+ + NADH + 3alpha,7alpha-Dihydroxy-5beta-cholestanate  (cytosol)
   Genes: k141_169840_2058_3320

15. 3,4-Dihydroxymandelaldehyde:NAD+ oxidoreductase (rxn03335_c0), EC 1.2.1.3, 1.1.1.70
   H2O + NAD + 3,4-Dihydroxymandelaldehyde <=> 2 H+ + NADH + Dihydroxymandelic acid  (cytosol)
   Genes: k141_169840_2058_3320

16. 3-Methoxy-4-hydroxyphenylglycolaldehyde:NAD+ oxidoreductase (rxn03343_c0), EC 1.2.1.3, 1.1.1.70
   H2O + NAD + 3-Methoxy-4-hydroxyphenylglycolaldehyde <=> 2 H+ + NADH + Vanillylmandelic acid  (cytosol)
   Genes: k141_169840_2058_3320

17. 5-Hydroxyindoleacetaldehyde:NAD+ oxidoreductase (rxn03354_c0), EC 1.2.1.3, 1.1.1.70
   H2O + NAD + 5-Hydroxyindoleacetaldehyde <=> 2 H+ + NADH + 5-Hydroxyindoleacetate  (cytosol)
   Genes: k141_169840_2058_3320

18. N4-Acetylaminobutanal:NAD+ oxidoreductase (rxn03423_c0), EC 1.2.1.3, 1.1.1.70
   H2O + NAD + N4-Acetylaminobutanal <=> 2 H+ + NADH + 4-Acetamidobutanoate  (cytosol)
   Genes: k141_169840_2058_3320

19. Chloroacetaldehyde:NAD+ oxidoreductase (rxn03598_c0), EC 1.2.1.3, 1.1.1.70
   H2O + NAD + 2-Chloroethanal <=> 2 H+ + NADH + Chloroacetic acid  (cytosol)
   Genes: k141_169840_2058_3320

20. Aldehyde:NAD+ oxidoreductase (rxn04234_c0), EC 1.2.1.3, 1.1.1.70
   H2O + NAD + Perillaldehyde <=> 2 H+ + NADH + Perillic acid  (cytosol)
   Genes: k141_169840_2058_3320

21. 1-octanal dehydrogenase (NAD+) (rxn09975_c0), EC 1.2.1.3, 1.1.1.70
   H2O + NAD + octanal <=> 2 H+ + NADH + octanoate  (cytosol)
   Genes: k141_169840_2058_3320

22. fatty aldehyde dehydrogenase (rxn19124_c0), EC 1.2.1.3, 1.1.1.70
   H2O + NAD + 1-Octanal <=> 2 H+ + NADH + octanoate  (cytosol)
   Genes: k141_169840_2058_3320

23. aldehyde dehydrogenase, putative / antiquitin, putative (rxn31363_c0), EC 1.2.1.3, 1.1.1.70
   H2O + Acetaldehyde + NADP => 2 H+ + Acetate + NADPH  (cytosol)
   Genes: k141_169840_2058_3320

24. 3-Butyn-1-al:NAD+ oxidoreductase (rxn33160_c0), EC 1.2.1.3, 1.1.1.70
   H2O + NAD + 3-Butyn-1-al <=> 2 H+ + NADH + 3-Butynoate  (cytosol)
   Genes: k141_169840_2058_3320

25. ALDEHYDE DEHYDROGENASE (rxn38862_c0), EC 1.2.1.3, 1.1.1.70
   H2O + NAD + 2-Oxopropanal => 2 H+ + Pyruvate + NADH  (cytosol)
   Genes: k141_169840_2058_3320